Lactobacillus salivarius strain JCM 1045 (Tjmoutinho/Lactobacillus): One carbon pool by folate
Organism: Ligilactobacillus salivarius
10 reactions and 6 genes.
The model file names no subsystems; reactions are grouped by the subsystem or pathway that their identifiers have in BiGG, VMH, KEGG or MetaCyc, so a group may be only a fragment of its pathway.

1. 5,10-methylenetetrahydrofolate:NADP+ oxidoreductase (rxn00907_c), EC 1.5.1.5
   NADP + 5-10-Methylenetetrahydrofolate <-> NADPH + 5-10-Methenyltetrahydrofolate  (cytosol)
   Genes: 1624__SBML_DOT4SBML_DOT__peg_._152 and 1624__SBML_DOT4SBML_DOT__peg_._152

2. 5,10-Methenyltetrahydrofolate 5-hydrolase(decyclizing) (rxn01211_c), EC 3.5.4.9
   H2O + 5-10-Methenyltetrahydrofolate <-> H+ + 10-Formyltetrahydrofolate  (cytosol)
   Genes: 1624__SBML_DOT4SBML_DOT__peg_._463 or (1624__SBML_DOT4SBML_DOT__peg_._152 and 1624__SBML_DOT4SBML_DOT__peg_._152)

3. Formate:tetrahydrofolate ligase (ADP-forming) (rxn00690_c), EC 6.3.4.3
   ATP + Formate + Tetrahydrofolate <-> ADP + Phosphate + 10-Formyltetrahydrofolate  (cytosol)
   Genes: 1624__SBML_DOT4SBML_DOT__peg_._463

4. rxn03005 (rxn03005_c), EC 2.1.2.2
   2 H+ + Tetrahydrofolate + N-Formyl-GAR <-> H2O + 5-10-Methenyltetrahydrofolate + GAR  (cytosol)
   Genes: 1624__SBML_DOT4SBML_DOT__peg_._352

5. S-Aminomethyldihydrolipoylprotein:(6S)-tetrahydrofolate aminomethyltransferase (ammonia-forming) (rxn01652_c), EC 2.1.2.10
   H2O + 5-10-Methenyltetrahydrofolate <-> H+ + 5-Formyltetrahydrofolate  (cytosol)
   Genes: 1624__SBML_DOT4SBML_DOT__peg_._352

6. 5-Formyltetrahydrofolate:L-glutamate N-formiminotransferase (rxn02283_c), EC 2.1.2.5
   L-Glutamate + 5-Formyltetrahydrofolate <-> H+ + Tetrahydrofolate + N-Formyl-L-glutamate  (cytosol)
   Genes: 1624__SBML_DOT4SBML_DOT__peg_._231

7. 5,6,7,8-Tetrahydrofolate:NADP+ oxidoreductase (rxn00686_c), EC 1.5.1.3
   NADP + Tetrahydrofolate <-> NADPH + H+ + Dihydrofolate  (cytosol)
   Genes: 1624__SBML_DOT4SBML_DOT__peg_._393

8. Dihydrofolate:NADP+ oxidoreductase (rxn01602_c), EC 1.5.1.3
   NADP + Dihydrofolate <-> NADPH + H+ + Folate  (cytosol)
   Genes: 1624__SBML_DOT4SBML_DOT__peg_._393

9. 5-Formyltetrahydrofolate cyclo-ligase (ADP-forming) (rxn01653_c), EC 6.3.3.2
   ATP + 5-Formyltetrahydrofolate -> ADP + Phosphate + 5-10-Methenyltetrahydrofolate  (cytosol)
   Genes: 1624__SBML_DOT4SBML_DOT__peg_._167

10. 5-methyltetrahydrofolate:NADP+ oxidoreductase (rxn00910_c), EC 1.5.1.20
   NADPH + H+ + 5-10-Methylenetetrahydrofolate -> NADP + 5-Methyltetrahydrofolate  (cytosol)